One subsystem of Path2Models BMID000000141325, a genome-scale metabolic model of Neosartorya fumigata (strain ATCC MYA-4609 / Af293 / CBS 101355 / FGSC A1100): 20 reactions and 21 genes.
The model assigns no subsystems; reactions are grouped by the KEGG pathway of their KEGG reaction, so a group may be only a fragment of its pathway. Arrows are two-way because the pipeline did not curate directions.

1. D-glyceraldehyde-3-phosphate aldose-ketose-isomerase, EC 5.3.1.1
   glycerone phosphate <-> D-glyceraldehyde 3-phosphate  (intracellular)
   Genes: AFUA_2G11020 or AFUA_5G13450

2. myo-Inositol:oxygen oxidoreductase, EC 1.13.99.1
   H(+) + H2O + D-glucopyranuronate <-> myo-inositol + dioxygen  (intracellular)
   Genes: AFUA_2G10230

3. 1D-myo-Inositol 4-phosphate phosphohydrolase, EC 3.1.3.25
   H2O + 1D-myo-inositol 4-phosphate(2-) <-> myo-inositol + phosphate  (intracellular)
   Genes: AFUA_1G11600 or AFUA_3G04250

4. 1D-myo-Inositol 3-phosphate phosphohydrolase, EC 3.1.3.25
   H2O + 1D-myo-inositol 3-phosphate(2-) <-> myo-inositol + phosphate  (intracellular)
   Genes: AFUA_1G11600 or AFUA_3G04250

5. 1D-myo-Inositol 1-phosphate phosphohydrolase, EC 3.1.3.25
   H2O + 1D-myo-inositol 1-phosphate(2-) <-> myo-inositol + phosphate  (intracellular)
   Genes: AFUA_1G11600 or AFUA_3G04250

6. myo-Inositol:NAD+ 2-oxidoreductase, EC 1.1.1.18
   H(+) + NADH(2-) + 2,4,6/3,5-pentahydroxycyclohexanone <-> myo-inositol + NAD(+)  (intracellular)
   Genes: AFUA_2G10240

7. CDP-diacylglycerol:myo-inositol 3-phosphatidyltransferase, EC 2.7.8.11
   H(+) + CMP + a 1-phosphatidyl-1D-myo-inositol <-> myo-inositol + a CDP-diacylglycerol  (intracellular)
   Genes: AFUA_1G15790

8. 3-Oxopropanoate:NAD+ oxidoreductase (decarboxylating, CoA-acetylating), EC 1.2.1.-, 1.2.1.18, 1.2.1.27
   CoA + 3-oxopropanoate + NAD(+) <-> NADH(2-) + CO(2) + acetyl-CoA(4-)  (intracellular)
   Genes: AFUA_4G12870

9. 3-Oxopropanoate:NADP+ oxidoreductase (decarboxylating, CoA-acetylating), EC 1.2.1.-, 1.2.1.18
   CO(2) + acetyl-CoA(4-) + NADPH <-> CoA + 3-oxopropanoate + NADP(+)  (intracellular)
   Genes: AFUA_4G12870

10. D-chiro-inositol:NAD+ oxidoreductase, EC 1.1.1.18, 1.1.1.n6
   H(+) + NADH(2-) + 2D-2,3,5/4,6-pentahydroxycyclohexanone <-> 1D-chiro-inositol + NAD(+)  (intracellular)
   Genes: AFUA_2G10240

11. myo-Inositol-hexakisphosphate 3-phosphohydrolase, EC 3.1.3.62, 3.1.3.8
   H2O + 1D-myo-inositol hexakisphosphate <-> 1D-myo-inositol 1,2,4,5,6-pentakisphosphate(10-) + phosphate  (intracellular)
   Genes: AFUA_3G00310 or phyA or AFUA_7G01240

12. 1D-myo-inositol-3-phosphate lyase (isomerizing), EC 5.5.1.4
   beta-D-glucose 6-phosphate(2-) <-> 1D-myo-inositol 3-phosphate(2-)  (intracellular)
   Genes: AFUA_2G01010

13. ATP:1-phosphatidyl-1D-myo-inositol-4-phosphate 5-phosphotransferase, EC 2.7.1.154, 2.7.1.68
   H(+) + 1-phosphatidyl-1D-myo-inositol 3,4-bisphosphate + ADP <-> 1-phosphatidyl-1D-myo-inositol 4-phosphate + ATP  (intracellular)
   Genes: AFUA_3G06080

14. ATP:1-Phosphatidyl-1D-myo-inositol 4-phosphotransferase, EC 2.7.1.67
   H(+) + 1-phosphatidyl-1D-myo-inositol 4-phosphate + ADP <-> ATP + a 1-phosphatidyl-1D-myo-inositol  (intracellular)
   Genes: stt4

15. 1-Phosphatidyl-D-myo-inositol inositolphosphohydrolase, EC 3.1.4.3, 4.6.1.13
   H2O + a 1-phosphatidyl-1D-myo-inositol <-> 1,2-diacyl-sn-glycerol + 1D-myo-inositol 1-phosphate(2-)  (intracellular)
   Genes: AFUA_1G17590 or AFUA_3G01530 or AFUA_7G04910 or AFUA_4G12000

16. 1-Phosphatidyl-1D-myo-inositol-4,5-bisphosphate inositoltrisphosphohydrolase, EC 3.1.4.11
   H2O + 1-phosphatidyl-1D-myo-inositol 3,4-bisphosphate <-> H(+) + 1D-myo-inositol 1,4,5-trisphosphate + 1,2-diacyl-sn-glycerol  (intracellular)
   Genes: AFUA_1G13250

17. ATP:1-phosphatidyl-1D-myo-inositol 3-phosphotransferase, EC 2.7.1.137
   H(+) + 1-phosphatidyl-1D-myo-inositol 5-phosphate(3-) + ADP <-> ATP + a 1-phosphatidyl-1D-myo-inositol  (intracellular)
   Genes: AFUA_5G08670

18. 1-Phosphatidyl-1D-myo-inositol 3-phosphate 3-phosphohydrolase, EC 3.1.3.-, 3.1.3.64
   H2O + 1-phosphatidyl-1D-myo-inositol 5-phosphate(3-) <-> a 1-phosphatidyl-1D-myo-inositol + phosphate  (intracellular)
   Genes: AFUA_5G08670

19. Phosphatidyl-myo-inositol-4,5-bisphosphate 4-phosphohydrolase, EC 3.1.3.36, 3.1.3.64
   H2O + 1-phosphatidyl-1D-myo-inositol 3,4-bisphosphate <-> 1-phosphatidyl-1D-myo-inositol 4-phosphate + phosphate  (intracellular)
   Genes: AFUA_3G06080

20. ATP:1-phosphatidyl-1D-myo-inositol-3-phosphate 5-phosphotransferase, EC 2.7.1.150
   H(+) + ADP + 1-phosphatidyl-1D-myo-inositol 3,5-bisphosphate <-> ATP + 1-phosphatidyl-1D-myo-inositol 5-phosphate(3-)  (intracellular)
   Genes: AFUA_6G07440

Subsystem: Inositol phosphate metabolism